Cecum.out.p_ctg.gfa.seq.fa.len.linear.fa.bin.762 (ParkinsonLab/ChickenGIT_modeling): purine nucleobases degradation II (anaerobic)
Organism: an organism or community that the file does not name
7 reactions and 5 genes.

- L-Serine → NH3 + Pyruvate in the cytosol. L-serine ammonia-lyase (EC 4.3.1.17, 4.2.1.13), no gene assigned.
- Phosphate + Acetyl-CoA ⇌ CoA + Acetylphosphate in the cytosol. acetyl-CoA:phosphate acetyltransferase (EC 2.3.1.8), encoded by sequence_2_723036_724025.
- ATP + Acetate ⇌ ADP + Acetylphosphate in the cytosol. ATP:acetate phosphotransferase (EC 2.7.2.1), encoded by sequence_2_724194_725384 or sequence_2_725713_726882 or sequence_2_727138_728304.
- L-Serine ⇌ H2O + Dehydroalanine in the cytosol. L-Serine hydro-lyase (deaminating) (EC 4.3.1.17, 4.2.1.13), no gene assigned.
- H2O + Dehydroalanine → NH3 + Pyruvate in the cytosol. 2-Aminoacrylate aminohydrolase (EC 4.3.1.17, 4.2.1.13), no gene assigned.
- NADP + 5-10-Methylenetetrahydrofolate ⇌ NADPH + 5-10-Methenyltetrahydrofolate in the cytosol. 5,10-methylenetetrahydrofolate:NADP+ oxidoreductase (EC 1.5.1.5), encoded by sequence_1_767460_768293.
- H2O + 5-10-Methenyltetrahydrofolate ⇌ H+ + 10-Formyltetrahydrofolate in the cytosol. 5,10-Methenyltetrahydrofolate 5-hydrolase(decyclizing) (EC 3.5.4.9), encoded by sequence_1_767460_768293.

Genes: sequence_2_723036_724025, sequence_2_724194_725384, sequence_2_725713_726882, sequence_2_727138_728304, sequence_1_767460_768293